Cardiolipin Biosynthesis CL(10:0/10:0/i-12:0/13:0) (SMP0175666, PW177358)

Organism: Homo sapiens
Category: Metabolic

Description
Cardiolipin (CL) is an important component of the inner mitochondrial membrane where it constitutes about 20% of the total lipid composition. It is essential for the optimal function of numerous enzymes that are involved in mitochondrial energy metabolism (Wikipedia). Cardiolipin biosynthesis occurs mainly in the mitochondria, but there also exists an alternative synthesis route for CDP-diacylglycerol that takes place in the endoplasmic reticulum. This second route may supplement this pathway. All membrane-localized enzymes are coloured dark green in the image. First, dihydroxyacetone phosphate (or glycerone phosphate) from glycolysis is used by the cytosolic enzyme glycerol-3-phosphate dehydrogenase [NAD(+)] to synthesize sn-glycerol 3-phosphate. Second, the mitochondrial outer membrane enzyme glycerol-3-phosphate acyltransferase esterifies an acyl-group to the sn-1 position of sn-glycerol 3-phosphate to form 1-acyl-sn-glycerol 3-phosphate (lysophosphatidic acid or LPA). Third, the enzyme 1-acyl-sn-glycerol-3-phosphate acyltransferase converts LPA into phosphatidic acid (PA or 1,2-diacyl-sn-glycerol 3-phosphate) by esterifying an acyl-group to the sn-2 position of the glycerol backbone. PA is then transferred to the inner mitochondrial membrane to continue cardiolipin synthesis. Fourth, magnesium-dependent phosphatidate cytidylyltransferase catalyzes the conversion of PA into CDP-diacylglycerol. Fifth, CDP-diacylglycerol--glycerol-3-phosphate 3-phosphatidyltransferase synthesizes phosphatidylglycerophosphate (PGP). Sixth, phosphatidylglycerophosphatase and protein-tyrosine phosphatase dephosphorylates PGP to form phosphatidylglycerol (PG). Last, cardiolipin synthase catalyzes the synthesis of cardiolipin by transferring a phosphatidyl group from a second CDP-diacylglycerol to PG. It requires a divalent metal cation cofactor.

Reactions among these elements
1. Dihydroxyacetone phosphate + NADH => Glycerol 3-phosphate + NAD; catalysed by Glycerol-3-phosphate dehydrogenase [NAD(+)], cytoplasmic (GPD1)
2. Decanoyl-CoA + Glycerol 3-phosphate => Coenzyme A + LysoPA(10:0/0:0); catalysed by Glycerol-3-phosphate acyltransferase (GPAM), glycerol-3-phosphate acyltransferase
3. LysoPA(10:0/0:0) + Decanoyl-CoA => Coenzyme A + PA(10:0/10:0); catalysed by 1-Acyl-sn-glycerol-3-phosphate acyltransferase epsilon

Proteins
Glycerol-3-phosphate dehydrogenase [NAD(+)], cytoplasmic (GPD1, P21695); 1-Acyl-sn-glycerol-3-phosphate acyltransferase epsilon (AGPAT5, Q9NUQ2); Phosphatidate cytidylyltransferase 2 (CDS2, O95674); CDP-diacylglycerol--glycerol-3-phosphate 3-phosphatidyltransferase, mitochondrial (PGS1, Q32NB8); Phosphatidylglycerophosphatase and protein-tyrosine phosphatase 1 (PTPMT1, Q8WUK0); Cardiolipin synthase (CRLS1, Q9UJA2); Glycerol-3-phosphate acyltransferase

Genes in the diagram
GPAM

Metabolites
CDP-DG(10:0/10:0); Coenzyme A; Cytidine monophosphate; Cytidine triphosphate; Decanoyl-CoA; Dihydroxyacetone phosphate; Glycerol 3-phosphate; Hydrogen Ion; LysoPA(10:0/0:0); NAD; NADH; PA(10:0/10:0); PG(16:0/16:0); PGP(10:0/10:0); Phosphate; Pyrophosphate; Water

References
PMID 16678169, PMID 21173190, PMID 22409430, PMID 18238778, PMID 16460752, PMID 24549054, PMID 7772607, PMID 14702039, PMID 17974005